One subsystem of SRR9220244.asm1 (Gibbons-Lab/2021_microbiome_course_data), a genome-scale metabolic model of an organism or community that the file does not name: 404 reactions and 330 genes (part 2 of 3).
The model file names no subsystems; reactions are grouped by the subsystem or pathway that their identifiers have in BiGG, VMH, KEGG or MetaCyc, so a group may be only a fragment of its pathway.

- D-Glucosamine 6-phosphate [periplasm] + 2 Phosphate [cytosol] → D-Glucosamine 6-phosphate [cytosol] + 2 Phosphate [periplasm]. D-Glucosamine 6-phosphate transport via phosphate antiport (periplasm), encoded by k141_236_22.
- D-Gluconate [periplasm] + H+ [periplasm] → D-Gluconate [cytosol] + H+ [cytosol]. D-gluconate transport via proton symport, reversible (periplasm), encoded by k141_14_11 or k141_182_73 or k141_182_96.
- D-Glucarate [periplasm] + H+ [periplasm] → D-Glucarate [cytosol] + H+ [cytosol]. D-glucarate transport via proton symport, reversible (periplasm), encoded by k141_130_61 or k141_257_87 or k141_51_8 or k141_93_29.
- D-Glucuronate [periplasm] + H+ [periplasm] → D-Glucuronate [cytosol] + H+ [cytosol]. D-glucuronate transport via proton symport, reversible (periplasm), encoded by k141_235_5 or k141_3_11 or (k141_23_15 and k141_23_17).
- ATP [cytosol] + D-Glucose [periplasm] + H2O [cytosol] → ADP [cytosol] + D-Glucose [cytosol] + H+ [cytosol] + Phosphate [cytosol]. D-glucose transport via ABC system (periplasm) (EC 3.6.3.17), encoded by (k141_182_108 and k141_182_109) or (k141_207_15 and k141_207_16 and k141_207_17).
- D-Glucose [periplasm] + H+ [periplasm] → D-Glucose [cytosol] + H+ [cytosol]. D-glucose transport in via proton symport (periplasm), encoded by k141_23_30 or k141_254_40.
- ATP [cytosol] + L-Glutamine [periplasm] + H2O [cytosol] → ADP [cytosol] + L-Glutamine [cytosol] + H+ [cytosol] + Phosphate [cytosol]. L-glutamine transport via ABC system (periplasm) (EC 3.6.3.21), encoded by (k141_36_1 and k141_90_220) or (k141_197_70 and k141_197_71 and k141_197_72).
- ATP [cytosol] + L-Glutamate [periplasm] + H2O [cytosol] → ADP [cytosol] + L-Glutamate [cytosol] + H+ [cytosol] + Phosphate [cytosol]. L-glutamate transport via ABC system (periplasm) (EC 3.6.3.21), encoded by (k141_260_16 and k141_260_17 and k141_260_18 and k141_260_19) or (k141_36_1 and k141_36_2 and k141_36_3 and k141_36_4).
- 4-Aminobutanoate [cytosol] + L-Glutamate [periplasm] ⇌ 4-Aminobutanoate [periplasm] + L-Glutamate [cytosol]. 4-aminobutyrate/glutamate antiport (periplasm), encoded by k141_33_2.
- 4-Aminobutanoate [periplasm] + H+ [periplasm] → 4-Aminobutanoate [cytosol] + H+ [cytosol]. 4-aminobutyrate transport in via proton symport (periplasm), encoded by k141_64_6.
- L-Glutamate [periplasm] + H+ [periplasm] → L-Glutamate [cytosol] + H+ [cytosol]. L-glutamate transport via proton symport, reversible (periplasm), encoded by k141_23_15 or k141_39_127.
- L-Glutamate [periplasm] + Sodium [periplasm] → L-Glutamate [cytosol] + Sodium [cytosol]. Na+/glutamate symport (periplasm), encoded by k141_23_15 or k141_273_12.
- D-Glyceraldehyde [periplasm] ⇌ D-Glyceraldehyde [cytosol]. Glyceraldehyde facilitated diffusion (periplasm), encoded by k141_3_29.
- ATP [cytosol] + Glycine betaine [periplasm] + H2O [cytosol] → ADP [cytosol] + Glycine betaine [cytosol] + H+ [cytosol] + Phosphate [cytosol]. Glycine betaine transport via ABC system (periplasm), encoded by (k141_55_10 and k141_55_11) or (k141_64_22 and k141_64_23) or (k141_55_10 and k141_55_11 and k141_55_9) or (k141_64_22 and k141_64_23 and k141_64_24) or (k141_55_10 and k141_55_11 and k141_55_8 and k141_55_9).
- Glycine betaine [periplasm] + H+ [periplasm] → Glycine betaine [cytosol] + H+ [cytosol]. Glycine betaine transport via proton symport (periplasm), encoded by k141_39_90 or k141_90_108.
- Glycine betaine [periplasm] + Sodium [periplasm] → Glycine betaine [cytosol] + Sodium [cytosol]. Betaine transport  sodium symport, encoded by k141_190_2.
- ATP [cytosol] + Glycerol 2-phosphate [periplasm] + H2O [cytosol] → ADP [cytosol] + Glycerol 2-phosphate [cytosol] + H+ [cytosol] + Phosphate [cytosol]. Sn-Glycerol 2-phosphate transport via ABC system (periplasm), encoded by k141_182_108 and k141_182_109 and k141_182_110 and k141_182_111.
- ATP [cytosol] + Glycerol 3-phosphate [periplasm] + H2O [cytosol] → ADP [cytosol] + Glycerol 3-phosphate [cytosol] + H+ [cytosol] + Phosphate [cytosol]. Sn-Glycerol 3-phosphate transport via ABC system (periplasm) (EC 3.6.3.20), encoded by k141_182_108 and k141_182_109 and k141_182_110 and k141_182_111.
- Glycerol 3-phosphate [periplasm] + Phosphate [cytosol] → Glycerol 3-phosphate [cytosol] + Phosphate [periplasm]. Glycerol-3-phosphate : phosphate antiporter (periplasm), encoded by k141_130_54.
- (R)-Glycerate [periplasm] + H+ [periplasm] → (R)-Glycerate [cytosol] + H+ [cytosol]. D-glycerate transport via proton symport, reversible (periplasm), encoded by k141_257_87 or k141_93_29.
- Glycolate [periplasm] + H+ [periplasm] → Glycolate [cytosol] + H+ [cytosol]. Glycolate transport via proton symport, reversible (periplasm), encoded by k141_158_41 or k141_273_60.
- Glycolate [periplasm] + Sodium [periplasm] → Glycolate [cytosol] + Sodium [cytosol]. Glycolate transport via sodium symport (periplasm), encoded by k141_39_137.
- Glycerol [cytosol] ⇌ Glycerol [periplasm]. Glycerol transport via channel (periplasm), encoded by k141_3_29 (can also be spontaneous).
- Guanine [periplasm] + H+ [periplasm] → Guanine [cytosol] + H+ [cytosol]. Guanine transport in via proton symport (periplasm), encoded by k141_208_33 or k141_273_11.
- Guanine [periplasm] ⇌ Guanine [cytosol]. Guanine transport via diffusion (periplasm), encoded by k141_273_11 or k141_72_1.
- H2O [periplasm] ⇌ H2O [cytosol]. H2O transport via diffusion (periplasm), encoded by k141_259_26 (can also be spontaneous).
- Hydrogen sulfide [cytosol] → Hydrogen sulfide [periplasm]. H2s transport (periplasm), spontaneous (no gene).
- Hydrogen [periplasm] ⇌ Hydrogen [cytosol]. Hydrogen transport diffusion (periplasm), encoded by (k141_130_96 and k141_233_154) (can also be spontaneous).
- 3 Hydroxy 4 acetylthiobutanoic acid [periplasm] ⇌ 3 Hydroxy 4 acetylthiobutanoic acid [cytosol]. S 3 Hydroxyacetylthio acid transport diffusion C40   periplasm, no gene assigned.
- 3-hydroxycinnamic acid [periplasm] + H+ [periplasm] → 3-hydroxycinnamic acid [cytosol] + H+ [cytosol]. 3-hydroxycinnamic acid transport via proton symport, reversible (periplasm), encoded by k141_237_12.
- H+ [periplasm] + Hexanoate (n-C6:0) [periplasm] → H+ [cytosol] + Hexanoate (n-C6:0) [cytosol]. Hexanoate transport via proton symport, reversible (periplasm), encoded by k141_130_33.
- ATP [cytosol] + H2O [cytosol] + L-Histidine [periplasm] → ADP [cytosol] + H+ [cytosol] + L-Histidine [cytosol] + Phosphate [cytosol]. L-histidine transport via ABC system (periplasm) (EC 3.6.3.21), encoded by (k141_182_113 and k141_182_114 and k141_182_115) or (k141_130_121 and k141_130_122 and k141_130_123 and k141_130_124) or (k141_36_1 and k141_36_2 and k141_36_3 and k141_36_4).
- H+ [periplasm] + L-Histidine [periplasm] → H+ [cytosol] + L-Histidine [cytosol]. L-histidine reversible transport via proton symport (periplasm), encoded by k141_182_132 or k141_277_2.
- H+ [periplasm] + L-Homoserine [cytosol] → H+ [cytosol] + L-Homoserine [periplasm]. L-homoserineserine efflux via proton symport, encoded by k141_197_68 or k141_89_56.
- 3-(3-hydroxy-phenyl)propionate [periplasm] + H+ [periplasm] → 3-(3-hydroxy-phenyl)propionate [cytosol] + H+ [cytosol]. 3-(3-hydroxyphenyl)propionate transport via proton symport, reversible (periplasm), encoded by k141_237_12.
- H+ [periplasm] + Hypoxanthine [periplasm] → H+ [cytosol] + Hypoxanthine [cytosol]. Hypoxanthine transport in via proton symport (periplasm), encoded by k141_208_33.
- Hypoxanthine [periplasm] ⇌ Hypoxanthine [cytosol]. Hypoxanthine transport (periplasm), encoded by k141_72_1.
- Isocitrate [periplasm] + Sodium [periplasm] → Isocitrate [cytosol] + Sodium [cytosol]. Citrate transport via sodium symport  periplasm, encoded by k141_89_73.
- H+ [periplasm] + Isocitrate [periplasm] → H+ [cytosol] + Isocitrate [cytosol]. Isocitrate transport in via proton symport, encoded by k141_147_24.
- Isocitrate [periplasm] → Isocitrate [cytosol]. Isocitrate transport periplasm, encoded by k141_89_73.
- H+ [periplasm] + L-Idonate [periplasm] → H+ [cytosol] + L-Idonate [cytosol]. L-idonate transport via proton symport, reversible (periplasm) (EC 3.6.3), encoded by k141_182_73.
- H+ [periplasm] + Indole [periplasm] → H+ [cytosol] + Indole [cytosol]. Indole transport via proton symport, irreversible (periplasm), encoded by k141_241_17 or (k141_135_19 and k141_241_17) or (k141_143_2 and k141_241_18) or (k141_143_2 and k141_60_41) or (k141_143_1 and k141_143_2 and k141_60_41).
- H+ [periplasm] + Indole [periplasm] → H+ [cytosol] + Indole [cytosol]. Indole transport via proton symport, reversible (periplasm), encoded by k141_68_60.
- Myo-Inositol [periplasm] + Sodium [periplasm] → Myo-Inositol [cytosol] + Sodium [cytosol]. Na+/myo-inositol symporter (periplasm), encoded by k141_236_6.
- ATP [cytosol] + H2O [cytosol] + Isethionic acid [periplasm] → ADP [cytosol] + H+ [cytosol] + Isethionic acid [cytosol] + Phosphate [cytosol]. Isethionate transport via ABC system (periplasm), encoded by k141_22_28 or k141_237_21 or (k141_22_25 and k141_22_28) or (k141_22_26 and k141_237_21) or (k141_22_25 and k141_22_26 and k141_22_28) or (k141_237_20 and k141_237_21 and k141_237_22).
- L-alanine-D-glutamate [periplasm] + H+ [periplasm] → L-alanine-D-glutamate [cytosol] + H+ [cytosol]. L-alanyl-D-glutamate transport in via proton symport (periplasm), encoded by k141_182_161 or k141_243_62 or k141_260_54 or k141_39_70.
- L-alanine-L-glutamate [periplasm] + H+ [periplasm] → L-alanine-L-glutamate [cytosol] + H+ [cytosol]. L-alanyl-L-glutamate transport in via proton symport (periplasm), encoded by k141_182_161 or k141_243_62 or k141_260_54 or k141_39_70.
- H+ [periplasm] + Lipoate [periplasm] → H+ [cytosol] + Lipoate [cytosol]. Lipoate transport via proton symport (periplasm), no gene assigned.
- H+ [periplasm] + L-Lyxose [periplasm] → H+ [cytosol] + L-Lyxose [cytosol]. L-Lyxose transport via proton symport (periplasm), encoded by k141_3_8.
- H+ [periplasm] + L-Lactate [periplasm] → H+ [cytosol] + L-Lactate [cytosol]. L-lactate reversible transport via proton symport (periplasm), encoded by k141_158_41 or k141_273_60.
- 2 H+ [periplasm] + D-Malate [periplasm] → 2 H+ [cytosol] + D-Malate [cytosol]. D-Malate transport via proton symport (2 H) (periplasm), encoded by k141_275_8.
- ATP [cytosol] + H2O [cytosol] + Maltohexaose [periplasm] → ADP [cytosol] + H+ [cytosol] + Maltohexaose [cytosol] + Phosphate [cytosol]. Maltohexaose transport via ABC system (periplasm), encoded by k141_247_10 and k141_247_11 and k141_247_8 and k141_247_9.
- ATP [cytosol] + H2O [cytosol] + Maltopentaose [periplasm] → ADP [cytosol] + H+ [cytosol] + Maltopentaose [cytosol] + Phosphate [cytosol]. Maltopentaose transport via ABC system (periplasm), encoded by k141_247_10 and k141_247_11 and k141_247_8 and k141_247_9.
- ATP [cytosol] + H2O [cytosol] + Maltotriose [periplasm] → ADP [cytosol] + H+ [cytosol] + Maltotriose [cytosol] + Phosphate [cytosol]. Maltotriose transport via ABC system (periplasm) (EC 3.6.3), encoded by k141_247_10 and k141_247_11 and k141_247_8 and k141_247_9.
- ATP [cytosol] + H2O [cytosol] + Maltotetraose [periplasm] → ADP [cytosol] + H+ [cytosol] + Maltotetraose [cytosol] + Phosphate [cytosol]. Maltotetraose transport via ABC system (periplasm) (EC 3.6.3), encoded by k141_247_10 and k141_247_11 and k141_247_8 and k141_247_9.
- ATP [cytosol] + H2O [cytosol] + Maltose [periplasm] → ADP [cytosol] + H+ [cytosol] + Maltose [cytosol] + Phosphate [cytosol]. Maltose transport via ABC system (periplasm) (EC 3.6.3.19), encoded by k141_247_10 and k141_247_11 and k141_247_8 and k141_247_9.
- 2 H+ [periplasm] + L-Malate [periplasm] → 2 H+ [cytosol] + L-Malate [cytosol]. Malate transport via proton symport (2 H) (periplasm), encoded by k141_275_8.
- 3 H+ [periplasm] + L-Malate [periplasm] → 3 H+ [cytosol] + L-Malate [cytosol]. Malate transport via proton symport (3 H) (periplasm), encoded by k141_39_63 or k141_39_78.
- D-Mannose 6-phosphate [periplasm] + 2 Phosphate [cytosol] → D-Mannose 6-phosphate [cytosol] + 2 Phosphate [periplasm]. Mannose-6-phosphate transport via phosphate antiport (periplasm), encoded by k141_236_22.
- Methanol [periplasm] ⇌ Methanol [cytosol]. Methanol reversible transport via diffusion (periplasm), spontaneous (no gene).
- ATP [cytosol] + H2O [cytosol] + D-Methionine [periplasm] → ADP [cytosol] + H+ [cytosol] + D-Methionine [cytosol] + Phosphate [cytosol]. D-methionine transport via ABC system (periplasm), encoded by (k141_116_14 and k141_116_15) or (k141_116_13 and k141_116_14 and k141_116_15).
- H+ [periplasm] + 1-O-methyl-Beta-D-glucuronate [periplasm] → H+ [cytosol] + 1-O-methyl-Beta-D-glucuronate [cytosol]. 1-O-methyl-Beta-D-glucuronate transport via proton symport (periplasm), encoded by k141_243_82.
- ATP [cytosol] + H2O [cytosol] + L-Methionine Sulfoxide [periplasm] → ADP [cytosol] + H+ [cytosol] + L-Methionine Sulfoxide [cytosol] + Phosphate [cytosol]. L-methionine S-oxide transport via ABC system (periplasm), no gene assigned.
- ATP [cytosol] + H2O [cytosol] + L-methionine-R-sulfoxide [periplasm] → ADP [cytosol] + H+ [cytosol] + L-methionine-R-sulfoxide [cytosol] + Phosphate [cytosol]. L-methionine R-oxide transport via ABC system (periplasm), no gene assigned.
- H+ [periplasm] + Magnesium [periplasm] → H+ [cytosol] + Magnesium [cytosol]. Magnesium transport in via proton symport (periplasm), encoded by k141_89_50.
- H+ [periplasm] + S-Methyl-L-methionine [periplasm] → H+ [cytosol] + S-Methyl-L-methionine [cytosol]. S-methylmethionine permease (periplasm), encoded by k141_207_24.
- ATP [cytosol] + H2O [cytosol] + Methanesulfonate [periplasm] → ADP [cytosol] + H+ [cytosol] + Methanesulfonate [cytosol] + Phosphate [cytosol]. Methanesulfonate transport via ABC system (periplasm), encoded by k141_22_28 or k141_237_21 or (k141_22_25 and k141_22_28) or (k141_22_26 and k141_237_21) or (k141_22_25 and k141_22_26 and k141_22_28) or (k141_237_20 and k141_237_21 and k141_237_22).
- M-Xylene [periplasm] ⇌ M-Xylene [cytosol]. Passive diffusion, no gene assigned.
- H+ [periplasm] + Nicotinate [periplasm] → H+ [cytosol] + Nicotinate [cytosol]. Nicotinic acid transport via proton symport  periplasm, encoded by k141_130_61.
- H+ [periplasm] + Ammonium [cytosol] → H+ [cytosol] + Ammonium [periplasm]. Ammonia transport out via proton antiport, encoded by k141_21_25.
- NMN [periplasm] → NMN [cytosol]. NMN permease (periplasm), encoded by k141_197_130.
- ATP [cytosol] + H2O [cytosol] + Nitrate [periplasm] → ADP [cytosol] + H+ [cytosol] + Nitrate [cytosol] + Phosphate [cytosol]. Nitrate transport via ABC system (periplasm) (EC 3.6.3.26), encoded by k141_22_25 or (k141_22_26 and k141_237_21) or (k141_237_21 and k141_237_22).
- H+ [periplasm] + Nitrate [periplasm] → H+ [cytosol] + Nitrate [cytosol]. Nitrate transport in via proton symport (periplasm), encoded by k141_119_5.
- 2 H+ [periplasm] + Oxaloacetate [periplasm] → 2 H+ [cytosol] + Oxaloacetate [cytosol]. Oxaloacetate transport via proton symport 2 H  periplasm, encoded by k141_275_8.
- 2 H+ [periplasm] + Orotate [periplasm] → 2 H+ [cytosol] + Orotate [cytosol]. Orotate transport via proton symport (2 H) (periplasm), encoded by k141_275_8.
- ATP [cytosol] + H2O [cytosol] + 1,2-didodecanoyl-sn-glycerol 3-phosphate [cytosol] → ADP [cytosol] + H+ [cytosol] + 1,2-didodecanoyl-sn-glycerol 3-phosphate [periplasm] + Phosphate [cytosol]. Phosphatidate transport via ABC system (n-C12:0, periplasm), encoded by k141_22_6.
- ATP [cytosol] + H2O [cytosol] + 1,2-ditetradecanoyl-sn-glycerol 3-phosphate [cytosol] → ADP [cytosol] + H+ [cytosol] + 1,2-ditetradecanoyl-sn-glycerol 3-phosphate [periplasm] + Phosphate [cytosol]. Phosphatidate transport via ABC system (n-C14:0, periplasm), encoded by k141_22_6.
- ATP [cytosol] + H2O [cytosol] + 1,2-ditetradec-7-enoyl-sn-glycerol 3-phosphate [cytosol] → ADP [cytosol] + H+ [cytosol] + 1,2-ditetradec-7-enoyl-sn-glycerol 3-phosphate [periplasm] + Phosphate [cytosol]. Phosphatidate transport via ABC system (n-C14:1, periplasm), encoded by k141_22_6.
- ATP [cytosol] + H2O [cytosol] + 1,2-dihexadecanoyl-sn-glycerol 3-phosphate [cytosol] → ADP [cytosol] + H+ [cytosol] + 1,2-dihexadecanoyl-sn-glycerol 3-phosphate [periplasm] + Phosphate [cytosol]. Phosphatidate transport via ABC system (n-C16:0, periplasm), encoded by k141_22_6.
- ATP [cytosol] + H2O [cytosol] + 1,2-dihexadec-9-enoyl-sn-glycerol 3-phosphate [cytosol] → ADP [cytosol] + H+ [cytosol] + 1,2-dihexadec-9-enoyl-sn-glycerol 3-phosphate [periplasm] + Phosphate [cytosol]. Phosphatidate transport via ABC system (n-C16:1, periplasm), encoded by k141_22_6.
- ATP [cytosol] + H2O [cytosol] + 1,2-dioctadecanoyl-sn-glycerol 3-phosphate [cytosol] → ADP [cytosol] + H+ [cytosol] + 1,2-dioctadecanoyl-sn-glycerol 3-phosphate [periplasm] + Phosphate [cytosol]. Phosphatidate transport via ABC system (n-C18:0, periplasm), encoded by k141_22_6.
- ATP [cytosol] + H2O [cytosol] + 1,2-dioctadec-11-enoyl-sn-glycerol 3-phosphate [cytosol] → ADP [cytosol] + H+ [cytosol] + 1,2-dioctadec-11-enoyl-sn-glycerol 3-phosphate [periplasm] + Phosphate [cytosol]. Phosphatidate transport via ABC system (n-C18:1, periplasm), encoded by k141_22_6.
- Sodium [periplasm] + Phenylacetic acid [periplasm] ⇌ Sodium [cytosol] + Phenylacetic acid [cytosol]. Phenylacetic acid transport via sodium symport MSF, encoded by k141_39_137.
- ATP [cytosol] + H2O [cytosol] + Phosphatidylethanolamine (didodecanoyl, n-C12:0) [cytosol] → ADP [cytosol] + H+ [cytosol] + Phosphatidylethanolamine (didodecanoyl, n-C12:0) [periplasm] + Phosphate [cytosol]. Phosphatidylethanolamine transport via ABC system (n-C12:0, periplasm), encoded by k141_22_6.
- ATP [cytosol] + H2O [cytosol] + Phosphatidylethanolamine (ditetradecanoyl, n-C14:0) [cytosol] → ADP [cytosol] + H+ [cytosol] + Phosphatidylethanolamine (ditetradecanoyl, n-C14:0) [periplasm] + Phosphate [cytosol]. Phosphatidylethanolamine transport via ABC system (n-C14:0, periplasm), encoded by k141_22_6.
- ATP [cytosol] + H2O [cytosol] + Phosphatidylethanolamine (ditetradec-7-enoyl, n-C14:1) [cytosol] → ADP [cytosol] + H+ [cytosol] + Phosphatidylethanolamine (ditetradec-7-enoyl, n-C14:1) [periplasm] + Phosphate [cytosol]. Phosphatidylethanolamine transport via ABC system (n-C14:1, periplasm), encoded by k141_22_6.
- ATP [cytosol] + H2O [cytosol] + Phosphatidylethanolamine (dihexadecanoyl, n-C16:0) [cytosol] → ADP [cytosol] + H+ [cytosol] + Phosphatidylethanolamine (dihexadecanoyl, n-C16:0) [periplasm] + Phosphate [cytosol]. Phosphatidylethanolamine transport via ABC system (n-C16:0, periplasm), encoded by k141_22_6.
- ATP [cytosol] + H2O [cytosol] + Phosphatidylethanolamine (dihexadec-9enoyl, n-C16:1) [cytosol] → ADP [cytosol] + H+ [cytosol] + Phosphatidylethanolamine (dihexadec-9enoyl, n-C16:1) [periplasm] + Phosphate [cytosol]. Phosphatidylethanolamine transport via ABC system (n-C16:1, periplasm), encoded by k141_22_6.
- ATP [cytosol] + H2O [cytosol] + Phosphatidylethanolamine (dioctadecanoyl, n-C18:0) [cytosol] → ADP [cytosol] + H+ [cytosol] + Phosphatidylethanolamine (dioctadecanoyl, n-C18:0) [periplasm] + Phosphate [cytosol]. Phosphatidylethanolamine transport via ABC system (n-C18:0, periplasm), encoded by k141_22_6.
- ATP [cytosol] + H2O [cytosol] + Phosphatidylethanolamine (dioctadec-11-enoyl, n-C18:1) [cytosol] → ADP [cytosol] + H+ [cytosol] + Phosphatidylethanolamine (dioctadec-11-enoyl, n-C18:1) [periplasm] + Phosphate [cytosol]. Phosphatidylethanolamine transport via ABC system (n-C18:1, periplasm), encoded by k141_22_6.
- Phosphoenolpyruvate [periplasm] + Phosphate [cytosol] → Phosphoenolpyruvate [cytosol] + Phosphate [periplasm]. Phosphoenolpyruvate phosphate antiporter periplasm, encoded by k141_130_54.
- N-Acetyl-D-glucosamine [periplasm] + Phosphoenolpyruvate [cytosol] → N-Acetyl-D-glucosamine 6-phosphate [cytosol] + Pyruvate [cytosol]. N-Acetyl-D-glucosamine transport via PEP:Pyr PTS  (periplasm), encoded by (k141_258_13 and k141_260_33) or (k141_233_44 and k141_258_13 and k141_258_15) or (k141_258_13 and k141_258_14 and k141_260_33) or (k141_233_44 and k141_258_13 and k141_258_14 and k141_258_15).
- N-Acetyl-D-mannosamine [periplasm] + Phosphoenolpyruvate [cytosol] → N-Acetyl-D-mannosamine 6-phosphate [cytosol] + Pyruvate [cytosol]. N-acetyl-D-mannosamine transport via PTS  (periplasm), encoded by (k141_258_13 and k141_90_125 and k141_90_126 and k141_90_127) or (k141_258_13 and k141_258_14 and k141_90_125 and k141_90_126 and k141_90_127).
- N-Acetylmuramate [periplasm] + Phosphoenolpyruvate [cytosol] → N-acetylmuramate 6-phosphate [cytosol] + Pyruvate [cytosol]. N-acetylmuramate transport via PEP:Pyr PTS (periplasm), encoded by (k141_258_13 and k141_258_14 and k141_258_15) or (k141_258_13 and k141_258_14 and k141_258_15 and k141_258_26).
- Arbutin [periplasm] + Phosphoenolpyruvate [cytosol] → Arbutin 6-phosphate [cytosol] + Pyruvate [cytosol]. Arbutin transport via PEP:Pyr PTS (periplasm), encoded by (k141_258_13 and k141_258_14 and k141_64_54) or (k141_258_13 and k141_258_14 and k141_64_55).
- L-Ascorbate [periplasm] + Phosphoenolpyruvate [cytosol] → L-ascorbate-6-phosphate [cytosol] + Pyruvate [cytosol]. L-ascorbate transport via PEP:Pyr PTS (periplasm), encoded by (k141_258_13 and k141_258_14 and k141_39_10 and k141_39_9) or (k141_258_13 and k141_258_14 and k141_39_10 and k141_39_11 and k141_39_9).
- Cellobiose [extracellular space] + Phosphoenolpyruvate [cytosol] → 6-Phospho-beta-D-glucosyl-(1,4)-D-glucose [cytosol] + Pyruvate [cytosol]. Cellobiose transport via PEPPyr PTS, encoded by k141_258_14 or (k141_258_14 and k141_90_45) or (k141_258_13 and k141_258_14 and k141_64_54) or (k141_258_14 and k141_90_44 and k141_90_46) or (k141_204_26 and k141_258_14 and k141_90_45 and k141_90_46) or (k141_204_28 and k141_258_14 and k141_90_44 and k141_90_45) or (k141_258_14 and k141_90_44 and k141_90_45 and k141_90_46) or (k141_258_13 and k141_258_14 and k141_90_44 and k141_90_45 and k141_90_46).
- N,N'-diacetylchitobiose [periplasm] + Phosphoenolpyruvate [cytosol] → Diacetylchitobiose-6-phosphate [cytosol] + Pyruvate [cytosol]. Chitobiose transport via PEP:Pyr PTS (periplasm), encoded by k141_258_14 or (k141_258_13 and k141_258_14 and k141_90_44 and k141_90_45 and k141_90_46).
- D-Fructose [periplasm] + Phosphoenolpyruvate [cytosol] → D-Fructose 6-phosphate [cytosol] + Pyruvate [cytosol]. Fructose transport via PEP:Pyr PTS (f6p generating) (periplasm), encoded by (k141_258_13 and k141_90_125 and k141_90_126 and k141_90_127) or (k141_258_13 and k141_258_14 and k141_90_125 and k141_90_126 and k141_90_127).
- D-Fructose [periplasm] + Phosphoenolpyruvate [cytosol] → D-Fructose 1-phosphate [cytosol] + Pyruvate [cytosol]. D-fructose transport via PEP:Pyr PTS (periplasm), encoded by (k141_145_23 and k141_258_14) or (k141_145_21 and k141_145_23 and k141_258_13) or (k141_145_21 and k141_145_23 and k141_258_13 and k141_258_14).
- Galactitol [periplasm] + Phosphoenolpyruvate [cytosol] → Galactitol 1-phosphate [cytosol] + Pyruvate [cytosol]. Galactitol transport via PEP:Pyr PTS (periplasm), encoded by (k141_192_1 and k141_225_1 and k141_258_13 and k141_258_14) or (k141_192_1 and k141_192_2 and k141_225_1 and k141_258_13 and k141_258_14).
- D-Glucosamine [periplasm] + Phosphoenolpyruvate [cytosol] → D-Glucosamine 6-phosphate [cytosol] + Pyruvate [cytosol]. D-glucosamine transport via PEP:Pyr PTS (periplasm), encoded by (k141_258_13 and k141_90_125 and k141_90_126 and k141_90_127) or (k141_258_13 and k141_258_14 and k141_90_125 and k141_90_126 and k141_90_127).
- D-Glucose [periplasm] + Phosphoenolpyruvate [cytosol] → D-Glucose 6-phosphate [cytosol] + Pyruvate [cytosol]. D-glucose transport via PEP:Pyr PTS (periplasm), encoded by (k141_258_13 and k141_258_15) or (k141_233_44 and k141_258_13 and k141_258_15) or (k141_258_13 and k141_258_14 and k141_258_15) or (k141_233_44 and k141_258_13 and k141_258_14 and k141_258_15) or (k141_243_76 and k141_258_13 and k141_258_14 and k141_258_15) or (k141_258_13 and k141_90_125 and k141_90_126 and k141_90_127) or (k141_258_13 and k141_258_14 and k141_90_125 and k141_90_126 and k141_90_127).
- Maltose [periplasm] + Phosphoenolpyruvate [cytosol] → Maltose 6'-phosphate [cytosol] + Pyruvate [cytosol]. Maltose transport via PEP:Pyr PTS (periplasm), encoded by (k141_258_13 and k141_258_15) or (k141_258_13 and k141_258_14 and k141_258_15) or (k141_243_76 and k141_258_13 and k141_258_14 and k141_258_15).
- 2(alpha-D-Mannosyl)-D-glycerate [periplasm] + Phosphoenolpyruvate [cytosol] → 2(alpha-D-Mannosyl-6-phosphate)-D-glycerate [cytosol] + Pyruvate [cytosol]. 2-O-alpha-mannosyl-D-glycerate transport via PEP:Pyr PTS (periplasm), encoded by k141_145_23 and k141_258_13 and k141_258_14.
- D-Mannose [periplasm] + Phosphoenolpyruvate [cytosol] → D-Mannose 6-phosphate [cytosol] + Pyruvate [cytosol]. D-mannose transport via PEP:Pyr PTS (periplasm), encoded by (k141_258_13 and k141_90_125 and k141_90_126 and k141_90_127) or (k141_258_13 and k141_258_14 and k141_90_125 and k141_90_126 and k141_90_127).
- D-Mannitol [periplasm] + Phosphoenolpyruvate [cytosol] → D-Mannitol 1-phosphate [cytosol] + Pyruvate [cytosol]. Mannitol transport via PEP:Pyr PTS (periplasm), encoded by (k141_238_5 and k141_258_13) or (k141_238_5 and k141_258_13 and k141_258_14) or (k141_219_15 and k141_219_16 and k141_258_13 and k141_258_14) or (k141_258_13 and k141_258_14 and k141_64_41 and k141_64_42 and k141_64_43).
- Phosphoenolpyruvate [cytosol] + D-Sorbitol [periplasm] → Pyruvate [cytosol] + D-Sorbitol 6-phosphate [cytosol]. D-sorbitol transport via PEP:Pyr PTS (periplasm), encoded by k141_258_13 and k141_258_14 and k141_64_41 and k141_64_42 and k141_64_43.
- Phosphoenolpyruvate [cytosol] + Sucrose [periplasm] → Pyruvate [cytosol] + Sucrose 6-phosphate [cytosol]. Sucrose transport via PEP:Pyr  (periplasm), encoded by k141_227_11 or (k141_258_13 and k141_258_14 and k141_258_15) or (k141_258_13 and k141_258_14 and k141_258_15 and k141_258_26).
- Phosphoenolpyruvate [cytosol] + D-Tagatose [periplasm] → Pyruvate [cytosol] + D-Tagatose-1-phosphate [cytosol]. D Tagatose transport via PEPPyr PTS periplasm, encoded by k141_145_21 and k141_145_23 and k141_258_14.
- Phosphoenolpyruvate [cytosol] + Trehalose [periplasm] → Pyruvate [cytosol] + Alpha,alpha'-Trehalose 6-phosphate [cytosol]. Trehalose transport via PEP:Pyr PTS (periplasm) (EC 2.7.1.69), encoded by k141_236_3 or (k141_227_11 and k141_258_13 and k141_258_15) or (k141_258_13 and k141_258_14 and k141_258_15) or (k141_227_11 and k141_258_13 and k141_258_14 and k141_258_15).
- ATP [cytosol] + H2O [cytosol] + Phosphatidylglycerol (didodecanoyl, n-C12:0) [cytosol] → ADP [cytosol] + H+ [cytosol] + Phosphatidylglycerol (didodecanoyl, n-C12:0) [periplasm] + Phosphate [cytosol]. Phosphatidylglycerol transport via ABC system (n-C12:0, periplasm), encoded by k141_22_6.
- ATP [cytosol] + H2O [cytosol] + Phosphatidylglycerol (ditetradecanoyl, n-C14:0) [cytosol] → ADP [cytosol] + H+ [cytosol] + Phosphatidylglycerol (ditetradecanoyl, n-C14:0) [periplasm] + Phosphate [cytosol]. Phosphatidylglycerol transport via ABC system (n-C14:0, periplasm), encoded by k141_22_6.
- ATP [cytosol] + H2O [cytosol] + Phosphatidylglycerol (ditetradec-7-enoyl, n-C14:1) [cytosol] → ADP [cytosol] + H+ [cytosol] + Phosphatidylglycerol (ditetradec-7-enoyl, n-C14:1) [periplasm] + Phosphate [cytosol]. Phosphatidylglycerol transport via ABC system (n-C14:1, periplasm), encoded by k141_22_6.
- ATP [cytosol] + H2O [cytosol] + Phosphatidylglycerol (dihexadecanoyl, n-C16:0) [cytosol] → ADP [cytosol] + H+ [cytosol] + Phosphatidylglycerol (dihexadecanoyl, n-C16:0) [periplasm] + Phosphate [cytosol]. Phosphatidylglycerol transport via ABC system (n-C16:0, periplasm), encoded by k141_22_6.
- ATP [cytosol] + H2O [cytosol] + Phosphatidylglycerol (dihexadec-9-enoyl, n-C16:1) [cytosol] → ADP [cytosol] + H+ [cytosol] + Phosphatidylglycerol (dihexadec-9-enoyl, n-C16:1) [periplasm] + Phosphate [cytosol]. Phosphatidylglycerol transport via ABC system (n-C16:1, periplasm), encoded by k141_22_6.
- ATP [cytosol] + H2O [cytosol] + Phosphatidylglycerol (dioctadecanoyl, n-C18:0) [cytosol] → ADP [cytosol] + H+ [cytosol] + Phosphatidylglycerol (dioctadecanoyl, n-C18:0) [periplasm] + Phosphate [cytosol]. Phosphatidylglycerol transport via ABC system (n-C18:0, periplasm), encoded by k141_22_6.
- ATP [cytosol] + H2O [cytosol] + Phosphatidylglycerol (dioctadec-11-enoyl, n-C18:1) [cytosol] → ADP [cytosol] + H+ [cytosol] + Phosphatidylglycerol (dioctadec-11-enoyl, n-C18:1) [periplasm] + Phosphate [cytosol]. Phosphatidylglycerol transport via ABC system (n-C18:1, periplasm), encoded by k141_22_6.
- ATP [cytosol] + H2O [cytosol] + Phosphatidylglycerophosphate (didodecanoyl, n-C12:0) [cytosol] → ADP [cytosol] + H+ [cytosol] + Phosphatidylglycerophosphate (didodecanoyl, n-C12:0) [periplasm] + Phosphate [cytosol]. Phosphatidylglycerophosphate transport via ABC system (n-C12:0, periplasm), encoded by k141_22_6.
- ATP [cytosol] + H2O [cytosol] + Phosphatidylglycerophosphate (ditetradecanoyl, n-C14:0) [cytosol] → ADP [cytosol] + H+ [cytosol] + Phosphatidylglycerophosphate (ditetradecanoyl, n-C14:0) [periplasm] + Phosphate [cytosol]. Phosphatidylglycerophosphate transport via ABC system (n-C14:0, periplasm), encoded by k141_22_6.

Subsystem: Transport, Inner Membrane